Metabolic pathways - Pseudomonas luteola (part 1 of 10)
KEGG pathway plul01100
Organism: Pseudomonas luteola (Prokaryotes > Bacteria > other Gammaproteobacteria > Pseudomonas)
Projected from a reference pathway through KEGG orthologs, so not all of it need apply to this organism.
Class: Pathway map

[Fatty acid biosynthesis, elongation (module M00083, complete in this genome)]
1) Acetyl-[acyl-carrier protein] + Malonyl-[acyl-carrier protein] <=> Acetoacetyl-[acp]. Acetyl-[acyl-carrier protein] + Malonyl-[acyl-carrier protein] <=> Acetoacetyl-[acp] + CO2 + Acyl-carrier protein (R04355, EC 2.3.1.179, 2.3.1.41). Catalysed by 3-oxoacyl-[acyl-carrier-protein] synthase I: fabB (FOB45_17815); 3-oxoacyl-[acyl-carrier-protein] synthase II: fabF (FOB45_18325).
2) Acetoacetyl-[acp] <=> (3R)-3-Hydroxybutanoyl-[acyl-carrier protein]. (3R)-3-Hydroxybutanoyl-[acyl-carrier protein] + NADP+ <=> Acetoacetyl-[acp] + NADPH + H+ (R04533, EC 1.1.1.100). Catalysed by 3-oxoacyl-[acyl-carrier protein] reductase: FOB45_04610, FOB45_08445, FOB45_15445, FOB45_15485, FOB45_15490, fabG (FOB45_18335).
3) (3R)-3-Hydroxybutanoyl-[acyl-carrier protein] <=> But-2-enoyl-[acyl-carrier protein]. (3R)-3-Hydroxybutanoyl-[acyl-carrier protein] <=> But-2-enoyl-[acyl-carrier protein] + H2O (R04428, EC 4.2.1.59). Catalysed by 3-hydroxyacyl-[acyl-carrier protein] dehydratase / trans-2-decenoyl-[acyl-carrier protein] isomerase: fabA (FOB45_17810); 3-hydroxyacyl-[acyl-carrier-protein] dehydratase: fabZ (FOB45_20050).
4) But-2-enoyl-[acyl-carrier protein] <=> Butyryl-[acp]. Butyryl-[acp] + NAD+ <=> But-2-enoyl-[acyl-carrier protein] + NADH + H+ (R04429, EC 1.3.1.9). Catalysed by enoyl-[acyl-carrier protein] reductase I: FOB45_12685. Alternatively: Butyryl-[acp] + NADP+ <=> But-2-enoyl-[acyl-carrier protein] + NADPH + H+ (R04430, EC 1.3.1.10). Catalysed by enoyl-[acyl-carrier protein] reductase I: FOB45_12685.
5) Butyryl-[acp] + Malonyl-[acyl-carrier protein] <=> 3-Oxohexanoyl-[acp]. Butyryl-[acp] + Malonyl-[acyl-carrier protein] <=> 3-Oxohexanoyl-[acp] + CO2 + Acyl-carrier protein (R04952, EC 2.3.1.179, 2.3.1.41). Catalysed by 3-oxoacyl-[acyl-carrier-protein] synthase I: fabB; 3-oxoacyl-[acyl-carrier-protein] synthase II: fabF.
6) 3-Oxohexanoyl-[acp] <=> (3R)-3-Hydroxyhexanoyl-[acyl-carrier protein]. (3R)-3-Hydroxyhexanoyl-[acyl-carrier protein] + NADP+ <=> 3-Oxohexanoyl-[acp] + NADPH + H+ (R04953, EC 1.1.1.100). Catalysed by 3-oxoacyl-[acyl-carrier protein] reductase: FOB45_04610, FOB45_08445, FOB45_15445, FOB45_15485, FOB45_15490, fabG.
7) (3R)-3-Hydroxyhexanoyl-[acyl-carrier protein] <=> trans-Hex-2-enoyl-[acp]. (3R)-3-Hydroxyhexanoyl-[acyl-carrier protein] <=> trans-Hex-2-enoyl-[acp] + H2O (R04954, EC 4.2.1.59). Catalysed by 3-hydroxyacyl-[acyl-carrier protein] dehydratase / trans-2-decenoyl-[acyl-carrier protein] isomerase: fabA; 3-hydroxyacyl-[acyl-carrier-protein] dehydratase: fabZ.
8) trans-Hex-2-enoyl-[acp] <=> Hexanoyl-[acp]. Hexanoyl-[acp] + NAD+ <=> trans-Hex-2-enoyl-[acp] + NADH + H+ (R04955, EC 1.3.1.9). Catalysed by enoyl-[acyl-carrier protein] reductase I: FOB45_12685. Alternatively: Hexanoyl-[acp] + NADP+ <=> trans-Hex-2-enoyl-[acp] + NADPH + H+ (R04956, EC 1.3.1.10). Catalysed by enoyl-[acyl-carrier protein] reductase I: FOB45_12685.
9) Hexanoyl-[acp] + Malonyl-[acyl-carrier protein] <=> 3-Oxooctanoyl-[acp]. Hexanoyl-[acp] + Malonyl-[acyl-carrier protein] <=> 3-Oxooctanoyl-[acp] + CO2 + Acyl-carrier protein (R04957, EC 2.3.1.179, 2.3.1.41). Catalysed by 3-oxoacyl-[acyl-carrier-protein] synthase I: fabB; 3-oxoacyl-[acyl-carrier-protein] synthase II: fabF.
10) 3-Oxooctanoyl-[acp] <=> (3R)-3-Hydroxyoctanoyl-[acyl-carrier protein]. (3R)-3-Hydroxyoctanoyl-[acyl-carrier protein] + NADP+ <=> 3-Oxooctanoyl-[acp] + NADPH + H+ (R04536, EC 1.1.1.100). Catalysed by 3-oxoacyl-[acyl-carrier protein] reductase: FOB45_04610, FOB45_08445, FOB45_15445, FOB45_15485, FOB45_15490, fabG.
11) (3R)-3-Hydroxyoctanoyl-[acyl-carrier protein] <=> trans-Oct-2-enoyl-[acp]. (3R)-3-Hydroxyoctanoyl-[acyl-carrier protein] <=> trans-Oct-2-enoyl-[acp] + H2O (R04537, EC 4.2.1.59). Catalysed by 3-hydroxyacyl-[acyl-carrier protein] dehydratase / trans-2-decenoyl-[acyl-carrier protein] isomerase: fabA; 3-hydroxyacyl-[acyl-carrier-protein] dehydratase: fabZ.
12) trans-Oct-2-enoyl-[acp] <=> Octanoyl-[acp]. Octanoyl-[acp] + NAD+ <=> trans-Oct-2-enoyl-[acp] + NADH + H+ (R04958, EC 1.3.1.9). Catalysed by enoyl-[acyl-carrier protein] reductase I: FOB45_12685. Alternatively: Octanoyl-[acp] + NADP+ <=> trans-Oct-2-enoyl-[acp] + NADPH + H+ (R04959, EC 1.3.1.10). Catalysed by enoyl-[acyl-carrier protein] reductase I: FOB45_12685.
13) Octanoyl-[acp] + Malonyl-[acyl-carrier protein] <=> 3-Oxodecanoyl-[acp]. Octanoyl-[acp] + Malonyl-[acyl-carrier protein] <=> 3-Oxodecanoyl-[acp] + CO2 + Acyl-carrier protein (R04960, EC 2.3.1.179, 2.3.1.41). Catalysed by 3-oxoacyl-[acyl-carrier-protein] synthase I: fabB; 3-oxoacyl-[acyl-carrier-protein] synthase II: fabF.
14) 3-Oxodecanoyl-[acp] <=> (3R)-3-Hydroxydecanoyl-[acyl-carrier protein]. (3R)-3-Hydroxydecanoyl-[acyl-carrier protein] + NADP+ <=> 3-Oxodecanoyl-[acp] + NADPH (R04534, EC 1.1.1.100). Catalysed by 3-oxoacyl-[acyl-carrier protein] reductase: FOB45_04610, FOB45_08445, FOB45_15445, FOB45_15485, FOB45_15490, fabG.
15) (3R)-3-Hydroxydecanoyl-[acyl-carrier protein] <=> trans-Dec-2-enoyl-[acp]. (3R)-3-Hydroxydecanoyl-[acyl-carrier protein] <=> trans-Dec-2-enoyl-[acp] + H2O (R04535, EC 4.2.1.59). Catalysed by 3-hydroxyacyl-[acyl-carrier protein] dehydratase / trans-2-decenoyl-[acyl-carrier protein] isomerase: fabA; 3-hydroxyacyl-[acyl-carrier-protein] dehydratase: fabZ.
16) trans-Dec-2-enoyl-[acp] <=> Decanoyl-[acp]. Decanoyl-[acp] + NAD+ <=> trans-Dec-2-enoyl-[acp] + NADH + H+ (R04961, EC 1.3.1.9). Catalysed by enoyl-[acyl-carrier protein] reductase I: FOB45_12685. Alternatively: Decanoyl-[acp] + NADP+ <=> trans-Dec-2-enoyl-[acp] + NADPH + H+ (R04962, EC 1.3.1.10). Catalysed by enoyl-[acyl-carrier protein] reductase I: FOB45_12685.
17) Decanoyl-[acp] + Malonyl-[acyl-carrier protein] <=> 3-Oxododecanoyl-[acp]. Decanoyl-[acp] + Malonyl-[acyl-carrier protein] <=> 3-Oxododecanoyl-[acp] + CO2 + Acyl-carrier protein (R04963, EC 2.3.1.179, 2.3.1.41). Catalysed by 3-oxoacyl-[acyl-carrier-protein] synthase I: fabB; 3-oxoacyl-[acyl-carrier-protein] synthase II: fabF.
18) 3-Oxododecanoyl-[acp] <=> (3R)-3-Hydroxydodecanoyl-[acyl-carrier protein]. (3R)-3-Hydroxydodecanoyl-[acyl-carrier protein] + NADP+ <=> 3-Oxododecanoyl-[acp] + NADPH + H+ (R04964, EC 1.1.1.100). Catalysed by 3-oxoacyl-[acyl-carrier protein] reductase: FOB45_04610, FOB45_08445, FOB45_15445, FOB45_15485, FOB45_15490, fabG.
19) (3R)-3-Hydroxydodecanoyl-[acyl-carrier protein] <=> trans-Dodec-2-enoyl-[acp]. (3R)-3-Hydroxydodecanoyl-[acyl-carrier protein] <=> trans-Dodec-2-enoyl-[acp] + H2O (R04965, EC 4.2.1.59). Catalysed by 3-hydroxyacyl-[acyl-carrier protein] dehydratase / trans-2-decenoyl-[acyl-carrier protein] isomerase: fabA; 3-hydroxyacyl-[acyl-carrier-protein] dehydratase: fabZ.
20) trans-Dodec-2-enoyl-[acp] <=> Dodecanoyl-[acyl-carrier protein]. Dodecanoyl-[acyl-carrier protein] + NAD+ <=> trans-Dodec-2-enoyl-[acp] + NADH + H+ (R04724, EC 1.3.1.9). Catalysed by enoyl-[acyl-carrier protein] reductase I: FOB45_12685. Alternatively: Dodecanoyl-[acyl-carrier protein] + NADP+ <=> trans-Dodec-2-enoyl-[acp] + NADPH + H+ (R04725, EC 1.3.1.10). Catalysed by enoyl-[acyl-carrier protein] reductase I: FOB45_12685.
21) Dodecanoyl-[acyl-carrier protein] + Malonyl-[acyl-carrier protein] <=> 3-Oxotetradecanoyl-[acp]. Dodecanoyl-[acyl-carrier protein] + Malonyl-[acyl-carrier protein] <=> 3-Oxotetradecanoyl-[acp] + CO2 + Acyl-carrier protein (R04726, EC 2.3.1.179, 2.3.1.41). Catalysed by 3-oxoacyl-[acyl-carrier-protein] synthase I: fabB; 3-oxoacyl-[acyl-carrier-protein] synthase II: fabF.
22) 3-Oxotetradecanoyl-[acp] <=> (3R)-3-Hydroxytetradecanoyl-[acyl-carrier protein]. (3R)-3-Hydroxytetradecanoyl-[acyl-carrier protein] + NADP+ <=> 3-Oxotetradecanoyl-[acp] + NADPH + H+ (R04566, EC 1.1.1.100). Catalysed by 3-oxoacyl-[acyl-carrier protein] reductase: FOB45_04610, FOB45_08445, FOB45_15445, FOB45_15485, FOB45_15490, fabG.
23) (3R)-3-Hydroxytetradecanoyl-[acyl-carrier protein] <=> trans-Tetradec-2-enoyl-[acp]. (3R)-3-Hydroxytetradecanoyl-[acyl-carrier protein] <=> trans-Tetradec-2-enoyl-[acp] + H2O (R04568, EC 4.2.1.59). Catalysed by 3-hydroxyacyl-[acyl-carrier protein] dehydratase / trans-2-decenoyl-[acyl-carrier protein] isomerase: fabA; 3-hydroxyacyl-[acyl-carrier-protein] dehydratase: fabZ.
24) trans-Tetradec-2-enoyl-[acp] <=> Tetradecanoyl-[acp]. Tetradecanoyl-[acp] + NAD+ <=> trans-Tetradec-2-enoyl-[acp] + NADH + H+ (R04966, EC 1.3.1.9). Catalysed by enoyl-[acyl-carrier protein] reductase I: FOB45_12685. Alternatively: Tetradecanoyl-[acp] + NADP+ <=> trans-Tetradec-2-enoyl-[acp] + NADPH + H+ (R04967, EC 1.3.1.10). Catalysed by enoyl-[acyl-carrier protein] reductase I: FOB45_12685.
25) Tetradecanoyl-[acp] + Malonyl-[acyl-carrier protein] <=> 3-Oxohexadecanoyl-[acp]. Tetradecanoyl-[acp] + Malonyl-[acyl-carrier protein] <=> 3-Oxohexadecanoyl-[acp] + CO2 + Acyl-carrier protein (R04968, EC 2.3.1.179, 2.3.1.41). Catalysed by 3-oxoacyl-[acyl-carrier-protein] synthase I: fabB; 3-oxoacyl-[acyl-carrier-protein] synthase II: fabF.
26) 3-Oxohexadecanoyl-[acp] <=> (3R)-3-Hydroxypalmitoyl-[acyl-carrier protein]. (3R)-3-Hydroxypalmitoyl-[acyl-carrier protein] + NADP+ <=> 3-Oxohexadecanoyl-[acp] + NADPH + H+ (R04543, EC 1.1.1.100). Catalysed by 3-oxoacyl-[acyl-carrier protein] reductase: FOB45_04610, FOB45_08445, FOB45_15445, FOB45_15485, FOB45_15490, fabG.
27) (3R)-3-Hydroxypalmitoyl-[acyl-carrier protein] <=> trans-Hexadec-2-enoyl-[acp]. (3R)-3-Hydroxypalmitoyl-[acyl-carrier protein] <=> trans-Hexadec-2-enoyl-[acp] + H2O (R04544, EC 4.2.1.59). Catalysed by 3-hydroxyacyl-[acyl-carrier protein] dehydratase / trans-2-decenoyl-[acyl-carrier protein] isomerase: fabA; 3-hydroxyacyl-[acyl-carrier-protein] dehydratase: fabZ.
28) trans-Hexadec-2-enoyl-[acp] <=> Hexadecanoyl-[acp]. Hexadecanoyl-[acp] + NAD+ <=> trans-Hexadec-2-enoyl-[acp] + NADH + H+ (R04969, EC 1.3.1.9). Catalysed by enoyl-[acyl-carrier protein] reductase I: FOB45_12685. Alternatively: Hexadecanoyl-[acp] + NADP+ <=> trans-Hexadec-2-enoyl-[acp] + NADPH + H+ (R04970, EC 1.3.1.10). Catalysed by enoyl-[acyl-carrier protein] reductase I: FOB45_12685.

[beta-Oxidation (module M00087, complete in this genome)]
1) Palmitoyl-CoA <=> trans-Hexadec-2-enoyl-CoA. Palmitoyl-CoA + FAD <=> trans-Hexadec-2-enoyl-CoA + FADH2 (R01279, EC 1.3.8.7). Catalysed by acyl-CoA dehydrogenase: FOB45_02110, FOB45_04020.
2) trans-Hexadec-2-enoyl-CoA <=> (S)-3-Hydroxyhexadecanoyl-CoA. (S)-3-Hydroxyhexadecanoyl-CoA <=> trans-Hexadec-2-enoyl-CoA + H2O (R04738, EC 4.2.1.17). Catalysed by enoyl-CoA hydratase: FOB45_15785; 3-hydroxyacyl-CoA dehydrogenase / enoyl-CoA hydratase / 3-hydroxybutyryl-CoA epimerase / enoyl-CoA isomerase: fadB (FOB45_18525).
3) (S)-3-Hydroxyhexadecanoyl-CoA <=> 3-Oxopalmitoyl-CoA. (S)-3-Hydroxyhexadecanoyl-CoA + NAD+ <=> 3-Oxopalmitoyl-CoA + NADH + H+ (R04737, EC 1.1.1.35). Catalysed by 3-hydroxyacyl-CoA dehydrogenase / enoyl-CoA hydratase / 3-hydroxybutyryl-CoA epimerase / enoyl-CoA isomerase: fadB.
4) 3-Oxopalmitoyl-CoA <=> Tetradecanoyl-CoA + Acetyl-CoA. Tetradecanoyl-CoA + Acetyl-CoA <=> CoA + 3-Oxopalmitoyl-CoA (R03991, EC 2.3.1.16). Catalysed by acetyl-CoA acyltransferase: fadA (FOB45_18520).
5) Tetradecanoyl-CoA <=> trans-Tetradec-2-enoyl-CoA. Tetradecanoyl-CoA + FAD <=> trans-Tetradec-2-enoyl-CoA + FADH2 (R03990, EC 1.3.8.7). Catalysed by acyl-CoA dehydrogenase: FOB45_02110, FOB45_04020.
6) trans-Tetradec-2-enoyl-CoA <=> (S)-3-Hydroxytetradecanoyl-CoA. (S)-3-Hydroxytetradecanoyl-CoA <=> trans-Tetradec-2-enoyl-CoA + H2O (R04740, EC 4.2.1.17). Catalysed by enoyl-CoA hydratase: FOB45_15785; 3-hydroxyacyl-CoA dehydrogenase / enoyl-CoA hydratase / 3-hydroxybutyryl-CoA epimerase / enoyl-CoA isomerase: fadB.
7) (S)-3-Hydroxytetradecanoyl-CoA <=> 3-Oxotetradecanoyl-CoA. (S)-3-Hydroxytetradecanoyl-CoA + NAD+ <=> 3-Oxotetradecanoyl-CoA + NADH (R04739, EC 1.1.1.35). Catalysed by 3-hydroxyacyl-CoA dehydrogenase / enoyl-CoA hydratase / 3-hydroxybutyryl-CoA epimerase / enoyl-CoA isomerase: fadB.
8) 3-Oxotetradecanoyl-CoA <=> Lauroyl-CoA + Acetyl-CoA. Lauroyl-CoA + Acetyl-CoA <=> CoA + 3-Oxotetradecanoyl-CoA (R03858, EC 2.3.1.16). Catalysed by acetyl-CoA acyltransferase: fadA.
9) Lauroyl-CoA <=> 2-trans-Dodecenoyl-CoA. Lauroyl-CoA + FAD <=> 2-trans-Dodecenoyl-CoA + FADH2 (R03857, EC 1.3.8.7). Catalysed by acyl-CoA dehydrogenase: FOB45_02110, FOB45_04020.
10) 2-trans-Dodecenoyl-CoA <=> (S)-3-Hydroxydodecanoyl-CoA. (S)-3-Hydroxydodecanoyl-CoA <=> 2-trans-Dodecenoyl-CoA + H2O (R04170, EC 4.2.1.17). Catalysed by enoyl-CoA hydratase: FOB45_15785; 3-hydroxyacyl-CoA dehydrogenase / enoyl-CoA hydratase / 3-hydroxybutyryl-CoA epimerase / enoyl-CoA isomerase: fadB.
11) (S)-3-Hydroxydodecanoyl-CoA <=> 3-Oxododecanoyl-CoA. (S)-3-Hydroxydodecanoyl-CoA + NAD+ <=> 3-Oxododecanoyl-CoA + NADH + H+ (R04741, EC 1.1.1.35). Catalysed by 3-hydroxyacyl-CoA dehydrogenase / enoyl-CoA hydratase / 3-hydroxybutyryl-CoA epimerase / enoyl-CoA isomerase: fadB.
12) 3-Oxododecanoyl-CoA <=> Decanoyl-CoA + Acetyl-CoA. Decanoyl-CoA + Acetyl-CoA <=> CoA + 3-Oxododecanoyl-CoA (R04742, EC 2.3.1.16). Catalysed by acetyl-CoA acyltransferase: fadA.
13) Decanoyl-CoA <=> trans-Dec-2-enoyl-CoA. Decanoyl-CoA + FAD <=> trans-Dec-2-enoyl-CoA + FADH2 (R04754, EC 1.3.8.7). Catalysed by acyl-CoA dehydrogenase: FOB45_02110, FOB45_04020.
14) trans-Dec-2-enoyl-CoA <=> (S)-Hydroxydecanoyl-CoA. (S)-Hydroxydecanoyl-CoA <=> trans-Dec-2-enoyl-CoA + H2O (R04744, EC 4.2.1.17). Catalysed by enoyl-CoA hydratase: FOB45_15785; 3-hydroxyacyl-CoA dehydrogenase / enoyl-CoA hydratase / 3-hydroxybutyryl-CoA epimerase / enoyl-CoA isomerase: fadB.
15) (S)-Hydroxydecanoyl-CoA <=> 3-Oxodecanoyl-CoA. Reaction R04743. No gene is listed for this step.
16) 3-Oxodecanoyl-CoA <=> Octanoyl-CoA + Acetyl-CoA. Octanoyl-CoA + Acetyl-CoA <=> CoA + 3-Oxodecanoyl-CoA (R03778, EC 2.3.1.16). Catalysed by acetyl-CoA acyltransferase: fadA.
17) Octanoyl-CoA <=> trans-Oct-2-enoyl-CoA. Octanoyl-CoA + FAD <=> trans-Oct-2-enoyl-CoA + FADH2 (R03777, EC 1.3.8.7). Catalysed by acyl-CoA dehydrogenase: FOB45_02110, FOB45_04020.
18) trans-Oct-2-enoyl-CoA <=> (S)-3-Hydroxyoctanoyl-CoA. (S)-3-Hydroxyoctanoyl-CoA <=> trans-Oct-2-enoyl-CoA + H2O (R04746, EC 4.2.1.17). Catalysed by enoyl-CoA hydratase: FOB45_15785; 3-hydroxyacyl-CoA dehydrogenase / enoyl-CoA hydratase / 3-hydroxybutyryl-CoA epimerase / enoyl-CoA isomerase: fadB.
19) (S)-3-Hydroxyoctanoyl-CoA <=> 3-Oxooctanoyl-CoA. (S)-3-Hydroxyoctanoyl-CoA + NAD+ <=> 3-Oxooctanoyl-CoA + NADH + H+ (R04745, EC 1.1.1.35). Catalysed by 3-hydroxyacyl-CoA dehydrogenase / enoyl-CoA hydratase / 3-hydroxybutyryl-CoA epimerase / enoyl-CoA isomerase: fadB.
20) 3-Oxooctanoyl-CoA <=> Hexanoyl-CoA + Acetyl-CoA. Hexanoyl-CoA + Acetyl-CoA <=> CoA + 3-Oxooctanoyl-CoA (R04747, EC 2.3.1.16). Catalysed by acetyl-CoA acyltransferase: fadA.
21) Hexanoyl-CoA <=> trans-Hex-2-enoyl-CoA. Hexanoyl-CoA + FAD <=> trans-Hex-2-enoyl-CoA + FADH2 (R04751, EC 1.3.8.1, 1.3.8.7). Catalysed by butyryl-CoA dehydrogenase: FOB45_15790; acyl-CoA dehydrogenase: FOB45_02110, FOB45_04020.
22) trans-Hex-2-enoyl-CoA <=> (S)-Hydroxyhexanoyl-CoA. (S)-Hydroxyhexanoyl-CoA <=> trans-Hex-2-enoyl-CoA + H2O (R04749, EC 4.2.1.17). Catalysed by enoyl-CoA hydratase: FOB45_15785; 3-hydroxyacyl-CoA dehydrogenase / enoyl-CoA hydratase / 3-hydroxybutyryl-CoA epimerase / enoyl-CoA isomerase: fadB.
23) (S)-Hydroxyhexanoyl-CoA <=> 3-Oxohexanoyl-CoA. (S)-Hydroxyhexanoyl-CoA + NAD+ <=> 3-Oxohexanoyl-CoA + NADH + H+ (R04748, EC 1.1.1.35). Catalysed by 3-hydroxyacyl-CoA dehydrogenase / enoyl-CoA hydratase / 3-hydroxybutyryl-CoA epimerase / enoyl-CoA isomerase: fadB.
24) 3-Oxohexanoyl-CoA <=> Butanoyl-CoA + Acetyl-CoA. Acetyl-CoA + Butanoyl-CoA <=> CoA + 3-Oxohexanoyl-CoA (R01177, EC 2.3.1.16, 2.3.1.9). Catalysed by acetyl-CoA C-acetyltransferase: FOB45_02125, FOB45_07585, FOB45_15795, FOB45_20275; acetyl-CoA acyltransferase: fadA.
25) Butanoyl-CoA <=> Crotonoyl-CoA. Butanoyl-CoA + FAD <=> FADH2 + Crotonoyl-CoA (R01175, EC 1.3.8.1, 1.3.8.7). Catalysed by butyryl-CoA dehydrogenase: FOB45_15790; acyl-CoA dehydrogenase: FOB45_02110, FOB45_04020.
26) Crotonoyl-CoA <=> (S)-3-Hydroxybutanoyl-CoA. (S)-3-Hydroxybutanoyl-CoA <=> Crotonoyl-CoA + H2O (R03026, EC 4.2.1.17). Catalysed by enoyl-CoA hydratase: FOB45_15785; 3-hydroxyacyl-CoA dehydrogenase / enoyl-CoA hydratase / 3-hydroxybutyryl-CoA epimerase / enoyl-CoA isomerase: fadB.
27) (S)-3-Hydroxybutanoyl-CoA <=> Acetoacetyl-CoA. (S)-3-Hydroxybutanoyl-CoA + NAD+ <=> Acetoacetyl-CoA + NADH + H+ (R01975, EC 1.1.1.35). Catalysed by 3-hydroxyacyl-CoA dehydrogenase / enoyl-CoA hydratase / 3-hydroxybutyryl-CoA epimerase / enoyl-CoA isomerase: fadB.
28) Acetoacetyl-CoA <=> Acetyl-CoA. 2 Acetyl-CoA <=> CoA + Acetoacetyl-CoA (R00238, EC 2.3.1.16, 2.3.1.9). Catalysed by acetyl-CoA C-acetyltransferase: FOB45_02125, FOB45_07585, FOB45_15795, FOB45_20275; acetyl-CoA acyltransferase: fadA.

[Citrate cycle (TCA cycle, Krebs cycle) (module M00009, complete in this genome)]
1) Acetyl-CoA + Oxaloacetate <=> Citrate. Citrate + CoA <=> Acetyl-CoA + H2O + Oxaloacetate (R00351, EC 2.3.3.1, 2.3.3.5). Catalysed by citrate synthase: gltA (FOB45_17990); 2-methylcitrate synthase: prpC (FOB45_15935).
2) Citrate <=> Isocitrate. Citrate <=> cis-Aconitate + H2O (R01325, EC 4.2.1.3). Catalysed by aconitate hydratase: acnA (FOB45_12995); aconitate hydratase 2 / 2-methylisocitrate dehydratase: acnB (FOB45_13040). Then: Isocitrate <=> cis-Aconitate + H2O (R01900, EC 4.2.1.3). Catalysed by aconitate hydratase: acnA; aconitate hydratase 2 / 2-methylisocitrate dehydratase: acnB. Alternatively: Citrate <=> Isocitrate (R01324, EC 4.2.1.3). Catalysed by aconitate hydratase: acnA; aconitate hydratase 2 / 2-methylisocitrate dehydratase: acnB.
3) Isocitrate <=> 2-Oxoglutarate. Isocitrate + NADP+ <=> Oxalosuccinate + NADPH + H+ (R01899, EC 1.1.1.42). Catalysed by isocitrate dehydrogenase: FOB45_12540. Then: Oxalosuccinate <=> 2-Oxoglutarate + CO2 (R00268, EC 1.1.1.42). Catalysed by isocitrate dehydrogenase: FOB45_12540. Alternatively: Isocitrate + NADP+ <=> 2-Oxoglutarate + CO2 + NADPH + H+ (R00267, EC 1.1.1.42). Catalysed by isocitrate dehydrogenase: FOB45_12540.
4) 2-Oxoglutarate + Enzyme N6-(lipoyl)lysine => [Dihydrolipoyllysine-residue succinyltransferase] S-succinyldihydrolipoyllysine. 2-Oxoglutarate + Thiamin diphosphate <=> 3-Carboxy-1-hydroxypropyl-ThPP + CO2 (R00621, EC 1.2.4.2). Catalysed by 2-oxoglutarate dehydrogenase E1 component: FOB45_17965. Then: 3-Carboxy-1-hydroxypropyl-ThPP + Enzyme N6-(lipoyl)lysine <=> [Dihydrolipoyllysine-residue succinyltransferase] S-succinyldihydrolipoyllysine + Thiamin diphosphate (R03316, EC 1.2.4.2). Catalysed by 2-oxoglutarate dehydrogenase E1 component: FOB45_17965. Alternatively: 2-Oxoglutarate + Enzyme N6-(lipoyl)lysine <=> [Dihydrolipoyllysine-residue succinyltransferase] S-succinyldihydrolipoyllysine + CO2 (R01700, EC 1.2.4.2). Catalysed by 2-oxoglutarate dehydrogenase E1 component: FOB45_17965.
5) [Dihydrolipoyllysine-residue succinyltransferase] S-succinyldihydrolipoyllysine => Succinyl-CoA + Enzyme N6-(dihydrolipoyl)lysine. Succinyl-CoA + Enzyme N6-(dihydrolipoyl)lysine <=> CoA + [Dihydrolipoyllysine-residue succinyltransferase] S-succinyldihydrolipoyllysine (R02570, EC 2.3.1.61). Catalysed by 2-oxoglutarate dehydrogenase E2 component (dihydrolipoamide succinyltransferase): odhB (FOB45_17960).
6) Enzyme N6-(dihydrolipoyl)lysine <=> Enzyme N6-(lipoyl)lysine. Enzyme N6-(dihydrolipoyl)lysine + NAD+ <=> Enzyme N6-(lipoyl)lysine + NADH + H+ (R07618, EC 1.8.1.4). Catalysed by dihydrolipoyl dehydrogenase: lpdA (FOB45_17955).
7) Succinyl-CoA <=> Succinate. ATP + Succinate + CoA <=> ADP + Orthophosphate + Succinyl-CoA (R00405, EC 6.2.1.5). Catalysed by succinyl-CoA synthetase alpha subunit: sucD (FOB45_17945); succinyl-CoA synthetase beta subunit: sucC (FOB45_17950). Alternatively: Succinyl-CoA + Acetate <=> Acetyl-CoA + Succinate (R10343, EC 2.8.3.18). Catalysed by succinyl-CoA:acetate CoA-transferase: FOB45_22185.
8) Succinate <=> Fumarate. Quinone + Succinate <=> Hydroquinone + Fumarate (R02164, EC 1.3.5.1). Catalysed by succinate dehydrogenase flavoprotein subunit: FOB45_17975; succinate dehydrogenase iron-sulfur subunit: FOB45_17970; succinate dehydrogenase cytochrome b subunit: sdhC (FOB45_17985); succinate dehydrogenase membrane anchor subunit: sdhD (FOB45_17980).
9) Fumarate <=> (S)-Malate. (S)-Malate <=> Fumarate + H2O (R01082, EC 4.2.1.2). Catalysed by fumarate hydratase, class I: FOB45_10645; fumarate hydratase, class II: FOB45_18660.
10) (S)-Malate <=> Oxaloacetate. (S)-Malate + Quinone <=> Oxaloacetate + Hydroquinone (R00361, EC 1.1.5.4). Catalysed by malate dehydrogenase (quinone): mqo (FOB45_05185), mqo (FOB45_14875).

[Tetrahydrofolate biosynthesis, GTP => THF (module M00126, complete in this genome)]
1) GTP <=> Formamidopyrimidine nucleoside triphosphate. GTP + H2O <=> Formamidopyrimidine nucleoside triphosphate (R00428, EC 3.5.4.16). Catalysed by GTP cyclohydrolase IA: folE (FOB45_14850).
2) Formamidopyrimidine nucleoside triphosphate <=> 2,5-Diaminopyrimidine nucleoside triphosphate. Formamidopyrimidine nucleoside triphosphate + H2O <=> 2,5-Diaminopyrimidine nucleoside triphosphate + Formate (R05046, EC 3.5.4.16). Catalysed by GTP cyclohydrolase IA: folE.
3) 2,5-Diaminopyrimidine nucleoside triphosphate <=> 2,5-Diamino-6-(5'-triphosphoryl-3',4'-trihydroxy-2'-oxopentyl)-amino-4-oxopyrimidine (R05048, EC 3.5.4.16). Catalysed by GTP cyclohydrolase IA: folE.
4) 2,5-Diamino-6-(5'-triphosphoryl-3',4'-trihydroxy-2'-oxopentyl)-amino-4-oxopyrimidine <=> 7,8-Dihydroneopterin 3'-triphosphate. 7,8-Dihydroneopterin 3'-triphosphate + H2O <=> 2,5-Diamino-6-(5'-triphosphoryl-3',4'-trihydroxy-2'-oxopentyl)-amino-4-oxopyrimidine (R04639, EC 3.5.4.16). Catalysed by GTP cyclohydrolase IA: folE.
5) 7,8-Dihydroneopterin 3'-triphosphate <=> Dihydroneopterin phosphate. Reaction R04638. No gene is listed for this step.
6) Dihydroneopterin phosphate <=> 7,8-Dihydroneopterin. Reaction R04621. No gene is listed for this step.
Alternative to steps 5-6: 7,8-Dihydroneopterin 3'-triphosphate <=> 7,8-Dihydroneopterin. 7,8-Dihydroneopterin 3'-triphosphate + 3 H2O <=> 7,8-Dihydroneopterin + 3 Orthophosphate (R04620, EC 3.1.3.1). Catalysed by alkaline phosphatase D: FOB45_20880.
7) 7,8-Dihydroneopterin <=> 6-(Hydroxymethyl)-7,8-dihydropterin. 7,8-Dihydroneopterin <=> Glycolaldehyde + 6-(Hydroxymethyl)-7,8-dihydropterin (R03504, EC 4.1.2.25). Catalysed by 7,8-dihydroneopterin aldolase/epimerase/oxygenase: folB (FOB45_07100).
8) 6-(Hydroxymethyl)-7,8-dihydropterin <=> 6-Hydroxymethyl-7,8-dihydropterin diphosphate. ATP + 6-(Hydroxymethyl)-7,8-dihydropterin <=> AMP + 6-Hydroxymethyl-7,8-dihydropterin diphosphate (R03503, EC 2.7.6.3). Catalysed by 2-amino-4-hydroxy-6-hydroxymethyldihydropteridine diphosphokinase: folK (FOB45_07105), folK (FOB45_22870).
9) From the product of step 7: 6-(Hydroxymethyl)-7,8-dihydropterin <=> Dihydropteroate. 6-(Hydroxymethyl)-7,8-dihydropterin + 4-Aminobenzoate <=> Dihydropteroate + H2O (R03066, EC 2.5.1.15). Catalysed by dihydropteroate synthase: folP (FOB45_22990).
10) From the product of step 8: 6-Hydroxymethyl-7,8-dihydropterin diphosphate <=> Dihydropteroate. 6-Hydroxymethyl-7,8-dihydropterin diphosphate + 4-Aminobenzoate <=> Diphosphate + Dihydropteroate (R03067, EC 2.5.1.15). Catalysed by dihydropteroate synthase: folP.
11) Dihydropteroate <=> Dihydrofolate. ATP + Dihydropteroate + L-Glutamate <=> ADP + Orthophosphate + Dihydrofolate (R02237, EC 6.3.2.12, 6.3.2.17). Catalysed by dihydrofolate synthase / folylpolyglutamate synthase: folC (FOB45_12315).
12) Dihydrofolate <=> Tetrahydrofolate. Tetrahydrofolate + NAD+ <=> Dihydrofolate + NADH + H+ (R00936, EC 1.5.1.3). Catalysed by dihydrofolate reductase: FOB45_08760; dihydromonapterin reductase / dihydrofolate reductase: folM (FOB45_10075). Alternatively: Tetrahydrofolate + NADP+ <=> Dihydrofolate + NADPH + H+ (R00939, EC 1.5.1.3). Catalysed by dihydrofolate reductase: FOB45_08760; dihydromonapterin reductase / dihydrofolate reductase: folM.

[De novo purine biosynthesis, PRPP + glutamine => IMP (module M00048, complete in this genome)]
1) 5-Phospho-alpha-D-ribose 1-diphosphate + L-Glutamine <=> 5-Phosphoribosylamine. 5-Phosphoribosylamine + Diphosphate + L-Glutamate <=> L-Glutamine + 5-Phospho-alpha-D-ribose 1-diphosphate + H2O (R01072, EC 2.4.2.14). Catalysed by amidophosphoribosyltransferase: purF (FOB45_12330).
2) 5-Phosphoribosylamine <=> 5'-Phosphoribosylglycinamide. ATP + 5-Phosphoribosylamine + Glycine <=> ADP + Orthophosphate + 5'-Phosphoribosylglycinamide (R04144, EC 6.3.4.13). Catalysed by phosphoribosylamine---glycine ligase: purD (FOB45_09810).
3) 5'-Phosphoribosylglycinamide <=> 5'-Phosphoribosyl-N-formylglycinamide. 10-Formyltetrahydrofolate + 5'-Phosphoribosylglycinamide <=> Tetrahydrofolate + 5'-Phosphoribosyl-N-formylglycinamide (R04325, EC 2.1.2.2). Catalysed by phosphoribosylglycinamide formyltransferase 1: purN (FOB45_10940). Alternatively: Formate + ATP + 5'-Phosphoribosylglycinamide <=> ADP + Orthophosphate + 5'-Phosphoribosyl-N-formylglycinamide (R06974, EC 6.3.1.21). Catalysed by phosphoribosylglycinamide formyltransferase 2: purT (FOB45_19085).
4) 5'-Phosphoribosyl-N-formylglycinamide <=> 2-(Formamido)-N1-(5'-phosphoribosyl)acetamidine. ATP + 5'-Phosphoribosyl-N-formylglycinamide + L-Glutamine + H2O <=> ADP + Orthophosphate + 2-(Formamido)-N1-(5'-phosphoribosyl)acetamidine + L-Glutamate (R04463, EC 6.3.5.3). Catalysed by phosphoribosylformylglycinamidine synthase: purL (FOB45_19115).
5) 2-(Formamido)-N1-(5'-phosphoribosyl)acetamidine <=> Aminoimidazole ribotide. ATP + 2-(Formamido)-N1-(5'-phosphoribosyl)acetamidine <=> ADP + Orthophosphate + Aminoimidazole ribotide (R04208, EC 6.3.3.1). Catalysed by phosphoribosylformylglycinamidine cyclo-ligase: purM (FOB45_10945).
6) Aminoimidazole ribotide <=> 5-Carboxyamino-1-(5-phospho-D-ribosyl)imidazole. ATP + Aminoimidazole ribotide + HCO3- <=> ADP + Orthophosphate + 5-Carboxyamino-1-(5-phospho-D-ribosyl)imidazole (R07404, EC 6.3.4.18). Catalysed by 5-(carboxyamino)imidazole ribonucleotide synthase: FOB45_25520.
7) 5-Carboxyamino-1-(5-phospho-D-ribosyl)imidazole <=> 1-(5-Phospho-D-ribosyl)-5-amino-4-imidazolecarboxylate (R07405, EC 5.4.99.18). Catalysed by 5-(carboxyamino)imidazole ribonucleotide mutase: purE (FOB45_25515).
8) 1-(5-Phospho-D-ribosyl)-5-amino-4-imidazolecarboxylate <=> 1-(5'-Phosphoribosyl)-5-amino-4-(N-succinocarboxamide)-imidazole. ATP + 1-(5-Phospho-D-ribosyl)-5-amino-4-imidazolecarboxylate + L-Aspartate <=> ADP + Orthophosphate + 1-(5'-Phosphoribosyl)-5-amino-4-(N-succinocarboxamide)-imidazole (R04591, EC 6.3.2.6). Catalysed by phosphoribosylaminoimidazole-succinocarboxamide synthase: purC (FOB45_11140).
9) 1-(5'-Phosphoribosyl)-5-amino-4-(N-succinocarboxamide)-imidazole <=> 1-(5'-Phosphoribosyl)-5-amino-4-imidazolecarboxamide. 1-(5'-Phosphoribosyl)-5-amino-4-(N-succinocarboxamide)-imidazole <=> Fumarate + 1-(5'-Phosphoribosyl)-5-amino-4-imidazolecarboxamide (R04559, EC 4.3.2.2). Catalysed by adenylosuccinate lyase: purB (FOB45_12520).
10) 1-(5'-Phosphoribosyl)-5-amino-4-imidazolecarboxamide <=> 1-(5'-Phosphoribosyl)-5-formamido-4-imidazolecarboxamide. 10-Formyltetrahydrofolate + 1-(5'-Phosphoribosyl)-5-amino-4-imidazolecarboxamide <=> Tetrahydrofolate + 1-(5'-Phosphoribosyl)-5-formamido-4-imidazolecarboxamide (R04560, EC 2.1.2.3). Catalysed by phosphoribosylaminoimidazolecarboxamide formyltransferase / IMP cyclohydrolase: purH (FOB45_09815).
11) 1-(5'-Phosphoribosyl)-5-formamido-4-imidazolecarboxamide <=> IMP. IMP + H2O <=> 1-(5'-Phosphoribosyl)-5-formamido-4-imidazolecarboxamide (R01127, EC 3.5.4.10). Catalysed by phosphoribosylaminoimidazolecarboxamide formyltransferase / IMP cyclohydrolase: purH.
